mitochondrial NADPH production (yeast) in an organism or community that the file does not name
Subsystem of C_beijerinckii_13821 (DriesClose/Validation-PaRMMoSaHN), a genome-scale metabolic model of an organism or community that the file does not name. It holds 33 reactions and 12 genes.

1. ATP:NAD+ 2'-phosphotransferase, EC 2.7.1.23
   ATP + NAD => H+ + ADP + NADP  (cytosol)
   Genes: EGBHEG_22080

2. ATP:NADH 2'-phosphotransferase, EC 2.7.1.86, 2.7.1.96
   ATP + NADH => H+ + ADP + NADPH  (cytosol)
   Genes: EGBHEG_22080

3. 2,5-dioxopentanoate:NADP+ 5-oxidoreductase, EC 1.2.1.3, 1.1.1.70
   H2O + NADP + 2,5-Dioxopentanoate <=> 2 H+ + 2-Oxoglutarate + NADPH  (cytosol)
   Genes: EGBHEG_04120 or EGBHEG_26430 or EGBHEG_26450

4. Acetaldehyde:NAD+ oxidoreductase, EC 1.2.1.3, 1.1.1.70
   H2O + NAD + Acetaldehyde => 2 H+ + NADH + Acetate  (cytosol)
   Genes: EGBHEG_04120 or EGBHEG_26430 or EGBHEG_26450

5. Acetaldehyde:NADP+ oxidoreductase, EC 1.2.1.4
   H2O + NADP + Acetaldehyde => 2 H+ + NADPH + Acetate  (cytosol)
   Genes: EGBHEG_04120 or EGBHEG_26430 or EGBHEG_26450

6. 3-aminopropanal:NAD+ oxidoreductase, EC 1.2.1.3, 1.1.1.70
   2 H+ + NADH + beta-Alanine <=> H2O + NAD + 3-Aminopropanal  (cytosol)
   Genes: EGBHEG_04120 or EGBHEG_26430 or EGBHEG_26450

7. D-Glyceraldehyde:NAD+ oxidoreductase, EC 1.2.1.3, 1.1.1.70
   H2O + NAD + D-Glyceraldehyde => 2 H+ + NADH + Glycerate  (cytosol)
   Genes: EGBHEG_04120 or EGBHEG_26430 or EGBHEG_26450

8. 4-Aminobutyraldehyde:NAD+ oxidoreductase, EC 1.2.1.3, 1.1.1.70
   H2O + NADP + 4-Aminobutanal => 2 H+ + NADPH + GABA  (cytosol)
   Genes: EGBHEG_04120 or EGBHEG_26430 or EGBHEG_26450

9. 4-aminobutanal:NAD+ 1-oxidoreductase, EC 1.2.1.3, 1.1.1.70
   H2O + NAD + 4-Aminobutanal => 2 H+ + NADH + GABA  (cytosol)
   Genes: EGBHEG_04120 or EGBHEG_26430 or EGBHEG_26450

10. Indole-3-acetaldehyde:NAD+ oxidoreductase, EC 1.2.1.3, 1.1.1.70
   H2O + NAD + Indoleacetaldehyde <=> 2 H+ + NADH + Indoleacetate  (cytosol)
   Genes: EGBHEG_04120 or EGBHEG_26430 or EGBHEG_26450

11. 2-Propyn-1-al:NAD+ oxidoreductase, EC 1.2.1.3, 1.1.1.70
   H2O + NAD + 2-Propyn-1-al <=> 2 H+ + NADH + Propynoate  (cytosol)
   Genes: EGBHEG_04120 or EGBHEG_26430 or EGBHEG_26450

12. D-Glucuronolactone:NAD+ oxidoreductase, EC 1.2.1.3, 1.1.1.70
   2 H2O + NAD + Glucurone => 3 H+ + NADH + D-Glucarate  (cytosol)
   Genes: EGBHEG_04120 or EGBHEG_26430 or EGBHEG_26450

13. 4-Trimethylammoniobutanal:NAD+ 1-oxidoreductase, EC 1.2.1.3, 1.1.1.70
   H2O + NAD + 4-Trimethylammoniobutanal <=> 2 H+ + NADH + gamma-butyrobetaine  (cytosol)
   Genes: EGBHEG_04120 or EGBHEG_26430 or EGBHEG_26450

14. 3,4-Dihydroxyphenylacetaldehyde:NAD+ oxidoreductase, EC 1.2.1.29
   H2O + NAD + Protocatechuatealdehyde <=> 2 H+ + NADH + Homoprotocatechuate  (cytosol)
   Genes: EGBHEG_04120 or EGBHEG_26430 or EGBHEG_26450

15. (S)-Methylmalonate semialdehyde:NAD+ oxidoreductase, EC 1.2.1.3, 1.1.1.70
   H2O + NAD + 3-Oxo-2-methylpropanoate <=> 2 H+ + NADH + Methylmalonate  (cytosol)
   Genes: EGBHEG_04120 or EGBHEG_26430 or EGBHEG_26450

16. Imidazole acetaldehyde:NAD+ oxidoreductase, EC 1.2.1.3, 1.1.1.70
   H2O + NAD + Imidazole acetaldehyde <=> 2 H+ + NADH + 4-Imidazoleacetate  (cytosol)
   Genes: EGBHEG_04120 or EGBHEG_26430 or EGBHEG_26450

17. 3alpha,7alpha-Dihydroxy-5beta-cholestan-26-al:NAD+ oxidoreductase, EC 1.2.1.3, 1.1.1.70
   H2O + NAD + 3alpha,7alpha-Dihydroxy-5beta-cholestan-26-al <=> 2 H+ + NADH + 3alpha,7alpha-Dihydroxy-5beta-cholestanate  (cytosol)
   Genes: EGBHEG_04120 or EGBHEG_26430 or EGBHEG_26450

18. 3,4-Dihydroxymandelaldehyde:NAD+ oxidoreductase, EC 1.2.1.3, 1.1.1.70
   H2O + NAD + 3,4-Dihydroxymandelaldehyde <=> 2 H+ + NADH + Dihydroxymandelic acid  (cytosol)
   Genes: EGBHEG_04120 or EGBHEG_26430 or EGBHEG_26450

19. 3-Methoxy-4-hydroxyphenylglycolaldehyde:NAD+ oxidoreductase, EC 1.2.1.3, 1.1.1.70
   H2O + NAD + 3-Methoxy-4-hydroxyphenylglycolaldehyde <=> 2 H+ + NADH + Vanillylmandelic acid  (cytosol)
   Genes: EGBHEG_04120 or EGBHEG_26430 or EGBHEG_26450

20. 5-Hydroxyindoleacetaldehyde:NAD+ oxidoreductase, EC 1.2.1.3, 1.1.1.70
   H2O + NAD + 5-Hydroxyindoleacetaldehyde <=> 2 H+ + NADH + 5-Hydroxyindoleacetate  (cytosol)
   Genes: EGBHEG_04120 or EGBHEG_26430 or EGBHEG_26450

21. N4-Acetylaminobutanal:NAD+ oxidoreductase, EC 1.2.1.3, 1.1.1.70
   H2O + NAD + N4-Acetylaminobutanal <=> 2 H+ + NADH + 4-Acetamidobutanoate  (cytosol)
   Genes: EGBHEG_04120 or EGBHEG_26430 or EGBHEG_26450

22. 6-Oxohexanoate:NADP oxidoreductase, EC 1.2.1.4
   H2O + NADP + 6-Oxohexanoate <=> 2 H+ + NADPH + Adipate  (cytosol)
   Genes: EGBHEG_04120 or EGBHEG_26430 or EGBHEG_26450

23. Chloroacetaldehyde:NAD+ oxidoreductase, EC 1.2.1.3, 1.1.1.70
   H2O + NAD + 2-Chloroethanal <=> 2 H+ + NADH + Chloroacetic acid  (cytosol)
   Genes: EGBHEG_04120 or EGBHEG_26430 or EGBHEG_26450

24. Aldehyde:NAD+ oxidoreductase, EC 1.2.1.3, 1.1.1.70
   H2O + NAD + Perillaldehyde <=> 2 H+ + NADH + Perillic acid  (cytosol)
   Genes: EGBHEG_04120 or EGBHEG_26430 or EGBHEG_26450

25. NADH:ubiquinone oxidoreductase, EC 7.1.1.2, 1.6.5.3
   H+ + NADH + Q => NAD + QH2  (cytosol)
   Genes: (EGBHEG_02490 and EGBHEG_02510 and EGBHEG_02515 and EGBHEG_02520 and EGBHEG_03445 and (EGBHEG_06455 or EGBHEG_10855)) or EGBHEG_01910

26. 1-octanal dehydrogenase (NAD+), EC 1.2.1.3, 1.1.1.70
   H2O + NAD + octanal <=> 2 H+ + NADH + octanoate  (cytosol)
   Genes: EGBHEG_04120 or EGBHEG_26430 or EGBHEG_26450

27. fatty aldehyde dehydrogenase, EC 1.2.1.3, 1.1.1.70
   H2O + NAD + 1-Octanal <=> 2 H+ + NADH + octanoate  (cytosol)
   Genes: EGBHEG_04120 or EGBHEG_26430 or EGBHEG_26450

28. NAD kinase (GTP), EC 2.7.1.23
   NAD + GTP => H+ + NADP + GDP  (cytosol)
   Genes: EGBHEG_22080

29. NAD kinase (dATP), EC 2.7.1.23
   NAD + dATP => H+ + NADP + dADP  (cytosol)
   Genes: EGBHEG_22080

30. NAD kinase (dGTP), EC 2.7.1.23
   NAD + dGTP => H+ + NADP + dGDP  (cytosol)
   Genes: EGBHEG_22080

31. NAD kinase (dCTP), EC 2.7.1.23
   NAD + dCTP => H+ + NADP + dCDP  (cytosol)
   Genes: EGBHEG_22080

32. NAD kinase (dTTP), EC 2.7.1.23
   NAD + TTP => H+ + NADP + dTDP  (cytosol)
   Genes: EGBHEG_22080

33. 3-Butyn-1-al:NAD+ oxidoreductase, EC 1.2.1.3, 1.1.1.70
   H2O + NAD + 3-Butyn-1-al <=> 2 H+ + NADH + 3-Butynoate  (cytosol)
   Genes: EGBHEG_04120 or EGBHEG_26430 or EGBHEG_26450

Genes: EGBHEG_22080, EGBHEG_04120, EGBHEG_26430, EGBHEG_26450, EGBHEG_02490, EGBHEG_02510, EGBHEG_02515, EGBHEG_02520, EGBHEG_03445, EGBHEG_06455, EGBHEG_10855, EGBHEG_01910